Glutathione metabolism in Sphingobium sp. C100
Subsystem of 1207055.0 (lanl/friendlyNets), a genome-scale metabolic model of Sphingobium sp. C100. It holds 7 reactions and 12 genes.
The model file names no subsystems; reactions are grouped by the subsystem or pathway that their identifiers have in BiGG, VMH, KEGG or MetaCyc, so a group may be only a fragment of its pathway.

reaction | equation | compartment | EC | gene rule | PMID
rxn00186_c0: 5-oxo-L-proline amidohydrolase (ATP-hydrolysing) | 5-Oxoproline + 2 H2O + ATP -> ADP + Phosphate + L-Glutamate + H+ | cytosol | 3.5.2.9 | ETI64994.1 or ETI64994.1 | -
rxn00646_c0: L-Glutamate:L-cysteine gamma-ligase (ADP-forming) | L-Glutamate + L-Cysteine + ATP -> ADP + Phosphate + H+ + gamma-Glutamylcysteine | cytosol | 6.3.2.2 | ETI65321.1 | -
rxn00351_c0: gamma-L-Glutamyl-L-cysteine:glycine ligase (ADP-forming) | ATP + Glycine + gamma-Glutamylcysteine -> ADP + Phosphate + GSH + H+ | cytosol | 6.3.2.3 | ETI62824.1 | -
rxn00205_c0: Glutathione:hydrogen-peroxide oxidoreductase | H2O2 + 2 GSH -> 2 H2O + Oxidized glutathione | cytosol | 1.11.1.9 | ETI58547.1 | -
rxn00086_c0: glutathione:NADP+ oxidoreductase | NADP + 2 GSH <-> NADPH + H+ + Oxidized glutathione | cytosol | 1.6.4.2, 1.8.1.7 | ETI65448.1 | -
rxn00350_c0: glutathione gamma-glutamylaminopeptidase | H2O + GSH <-> L-Glutamate + Cys-Gly | cytosol | 2.3.2.2, 3.4.19.13 | ETI58623.1 or ETI65355.1 or ETI63845.1 | -
rxn00650_c0: L-cysteinylglycine dipeptidase | H2O + Cys-Gly <-> Glycine + L-Cysteine | cytosol | 3.4.11.1, 3.4.11.2, 3.4.11.23 | ETI60017.1 or ETI63154.1 or ETI64370.1 or ETI62800.1 | -

Genes: ETI62824.1, ETI65321.1, ETI60017.1, ETI63154.1, ETI64370.1, ETI62800.1, ETI58547.1, ETI58623.1, ETI65355.1, ETI63845.1, ETI65448.1, ETI64994.1